AGORA2 Klebsiella pneumoniae G5 2, a genome-scale metabolic model of Klebsiella pneumoniae G5 2: subsystems with one or two reactions
Reactions are grouped by the subsystem they have in other AGORA2 strains.

- 10-Deoxymethymycin + H+ + NADPH + O2 → H2O + Methymycin + NADP+ in the cytoplasm. 10-deoxymethymycin,reduced ferredoxin:oxygen oxidoreductase (methymycin-forming), encoded by WP_004146953.1.
- 10-Deoxymethymycin + H+ + NADPH + O2 → H2O + NADP+ + Neomethymycin in the cytoplasm. 10-deoxymethymycin,reduced ferredoxin:oxygen oxidoreductase (neomethymycin-forming), encoded by WP_004146953.1.
Subsystem: Biosynthesis of 12-, 14- and 16-membered macrolides

- 1-Hydroxy-2-naphthoate + 2 H+ + NADH + O2 → 1,2-Naphthalenediol + CO2 + H2O + NAD+ in the cytoplasm. Salicylate hydroxylase (EC 1.14.13.1), encoded by K689_RS0106055.
- H+ + NADH + O2 + Salicylic acid, o-Hydroxybenzoic acid → Catechol + CO2 + H2O + NAD+ in the cytoplasm. salicylate,NADH:oxygen oxidoreductase (1-hydroxylating, decarboxylating) (EC 1.14.13.1), encoded by K689_RS0106055.
Subsystem: Polycyclic aromatic hydrocarbon degradation

- (Hydroxymethylphenyl)succinyl-CoA + NAD+ ⇌ Benzoylsuccinyl-CoA + H+ + NADH in the cytoplasm. (3S)-3-Hydroxyacyl-CoA:NAD+ oxidoreductase, encoded by K689_RS0126150 or K689_RS0105185 or K689_RS0118850 or WP_032428273.1 or WP_004891326.1.
- 4-Methylmuconolactone ⇌ 3-Methylmuconolactone in the cytoplasm. 4-Carboxymethyl-4-methylbut-2-en-1,4-olide methylmutase, encoded by WP_004151322.1.
Subsystem: Toluene degradation

- 3-hydroxypropanoyl-CoA(4-) ⇌ H2O + acryloyl-CoA(4-) in the cytoplasm. 3-Hydroxypropionyl-CoA hydro-lyase, encoded by K689_RS0118850 or K689_RS0126150 or WP_002911425.1 or K689_RS0119385.
Subsystem: Carbon fixation pathways in prokaryotes

- 8-[(1R,2R)-3-Oxo-2-{(Z)-pent-2-enyl}cyclopentyl]octanoate + NADP+ ⇌ 9(S),13(S)-12-Oxo-PDA + H+ + NADPH in the cytoplasm. 8-[(1R,2R)-3-oxo-2-{(Z)-pent-2-enyl}cyclopentyl]octanoate:NADP+ 4-oxidoreductase, encoded by WP_021440014.1.
Subsystem: alpha-Linolenic acid metabolism

- L-allysine → H2O + H+ + 1-piperideine-6-carboxylate in the cytoplasm. 2-Aminoadipate 6-semialdehyde (EC 1.2.1.31, 1.4.1.18), encoded by K689_RS0109750.
Subsystem: Tropane, piperidine and pyridine alkaloid biosynthesis

- 2-Aminobut-2-enoate + H2O ⇌ 2-Oxobutanoate + Ammonium in the cytoplasm. 2-Aminobut-2-enoate aminohydrolase (spontaneous), encoded by K689_RS0119655.
Subsystem: Glycine, serine and threonine metabolism

- (2-Aminoethyl)phosphonate + Pyruvate → L-alanine + Phosphonoacetaldehyde in the cytoplasm. 2 aminoethylphosphonate pyruvate transaminase (EC 2.6.1.37), encoded by K689_RS0110680.
Subsystem: Phosphonate and phosphinate metabolism

- Acyl coenzyme A + 1-Alkenylglycerophosphocholine ⇌ Choline plasmalogen + CoA + H+ in the cytoplasm. Acyl-CoA:1-O-alk-1-enyl-glycero-3-phosphocholine 2-O-acyltransferase, encoded by WP_002922462.1.
Subsystem: Ether lipid metabolism

- Biuret + H2O ⇌ Allophanate + Ammonium in the cytoplasm. biuret amidohydrolase, encoded by WP_004889527.1 or K689_RS0111320.
- Biuret + H2O + H+ ⇌ CO2 + Ammonium + Urea in the cytoplasm. Biuret amidohydrolase, encoded by K689_RS0111320 or WP_004889527.1.
Subsystem: Atrazine degradation

- Benzamide [extracellular] ⇌ Benzamide [periplasm]. Benzamide diffusion extracellular to periplasm, no gene assigned.
Subsystem: Transport, extracellular

- (3S)-Citryl-CoA ⇌ Acetyl-CoA + H+ + Oxaloacetate in the cytoplasm. (3S)-citryl-CoA oxaloacetate-lyase (acetyl-CoA-forming), encoded by WP_002900669.1 or K689_RS0108955.
Subsystem: C5-branched dibasic acid metabolism

- 2 Ferrocytochrome C + Hydrogen peroxide + 2 H+ → 2 Ferricytochrome c + 2 H2O in the cytoplasm. Cytochrome c peroxidase (EC 1.11.1.5), encoded by WP_032428282.1.
- H2O + Diphosphate → H+ + 2 phosphate in the cytoplasm. Inorganic Diphosphatase (EC 3.6.1.1), encoded by K689_RS0102825 or WP_002886766.1 or K689_RS0112015 or WP_002916848.1.
Subsystem: Oxidative phosphorylation

- H2O + Isochorismate → 2,3-Dihydro-2,3-dihydroxybenzoate + Pyruvate in the cytoplasm. isochorismatase (EC 3.3.2.1), encoded by K689_RS0121075 or K689_RS0101530 or WP_004210873.1 or WP_004214561.1 or WP_004178723.1.
- 2,3-Dihydro-2,3-dihydroxybenzoate + NAD+ ⇌ 2,3-Dihydroxybenzoate + H+ + NADH in the cytoplasm. 2,3-dihydro-2,3-dihydroxybenzoate dehydrogenase (EC 1.3.1.28), encoded by K689_RS0121080.
Subsystem: Biosynthesis of siderophore group nonribosomal peptides

- 2,6-Dihydroxypseudooxynicotine + H2O ⇌ 2,6-Dihydroxypyridine + 4-Methylaminobutyrate + H+ in the cytoplasm. 2,6-dihydroxypseudooxynicotine hydrolase, encoded by K689_RS0114830.
- 2,3-Dimethylmalate ⇌ Propionate + Pyruvate in the cytoplasm. 2,3-Dimethylmalate pyruvate-lyase, encoded by WP_002913098.1.
Subsystem: Nicotine degradation

- 2-Oxoglutarate + Gibberellin A9 + O2 ⇌ CO2 + Gibberellin A4 + Succinate in the cytoplasm. (Gibberellin-9),2-oxoglutarate:oxygen oxidoreductase (3beta-hydroxylating), encoded by WP_004147277.1.
- 2-Oxoglutarate + Gibberellin 20 + O2 → CO2 + Gibberellin 1 + Succinate in the cytoplasm. (Gibberellin-20),2-oxoglutarate:oxygen oxidoreductase (3beta-hydroxylating), encoded by WP_004147277.1.
Subsystem: Diterpenoid biosynthesis

- H2O + Lactulose → D-Fructose + D-Galactose in the cytoplasm. B-galactosidase (Lactulose), encoded by 1316939.3.1221_12.peg or 1316939.3.400_16.peg or 1316939.3.4632_12.peg.
Subsystem: Heparan sulfate degradation

- L-Glutamyl-tRNA(Glu) + H+ + NADPH → L-Glutamate 1-semialdehyde + NADP+ + tRNA (Glu) in the cytoplasm. glutamyl-tRNA reductase (EC 1.2.1.70), encoded by WP_002910404.1 or K689_RS0107480.
- ATP + L-glutamate + tRNA (Glu) → AMP + L-Glutamyl-tRNA(Glu) + Diphosphate in the cytoplasm. Glutamyl-tRNA synthetase (EC 6.1.1.17), encoded by K689_RS0113940.
Subsystem: tRNA Charging

- Mercury + NADP+ ⇌ H+ + Hg2+ + NADPH in the cytoplasm. Hg:NADP+ oxidoreductase, encoded by K689_RS0114705.
Subsystem: Inorganic ion metabolism

- 2-Hydroxy-6-oxo-7-methylocta-2,4-dienoate + H2O ⇌ H+ + Isobutyrate, 2-Methylpropanoate + 2-Oxopent-4-enoate in the cytoplasm. 2-Hydroxy-6-oxo-7-methylocta-2,4-dienoate acylhydrolase, encoded by K689_RS0114830.
- Acetate + H+ + 2-Oxopent-4-enoate ⇌ 2-Hydroxy-6-oxo-hept-2,4-dienoate + H2O in the cytoplasm. 2-hydroxymuconic semi-aldehyde (m-xylene), encoded by K689_RS0114830.
Subsystem: Xylene degradation

- gibberellin A1(1-) + H2O → GA2 + D-Galactose in the cytoplasm. Beta-Galactosidase (EC 3.2.1.23), encoded by K689_RS0124265 or WP_004222103.1 or K689_RS0102110 or K689_RS0106355 or K689_RS0111970 or WP_004147366.1.
Subsystem: Glycosphingolipid metabolism

- 5(S)-HPETE(1-) + 2 Reduced glutathione → 5(S)-HETE + Oxidized glutathione + H2O in the cytoplasm. Glutathione Peroxidase (EC 1.11.1.9), encoded by K689_RS0109410 or WP_004180371.1.
Subsystem: Arachidonic acid metabolism

- Protein serine ⇌ [Protein]-D-serine in the cytoplasm. [Protein]-L-serine epimerase, encoded by K689_RS0112565 or WP_032430287.1.
- ATP + Protein histidine → ADP + H+ + Protein N-pros-phosphohistidine in the cytoplasm. ATP:protein-L-histidine N(pi)-phosphotransferase, encoded by WP_032430342.1 or K689_RS0118980 or K689_RS0125455 or WP_002913195.1.
Subsystem: Histone phosphorylation

- cis-2-Methyl-5-isopropylhexa-2,5-dienal + H2O + NAD+ ⇌ cis-2-Methyl-5-isopropylhexa-2,5-dienoic acid + 2 H+ + NADH in the cytoplasm. cis-2-Methyl-5-isopropylhexa-2,5-dienal dehydrogenase, encoded by K689_RS0115545 or WP_004199947.1 or WP_002913227.1 or WP_002920570.1 or K689_RS0105500.
- H2O + NAD+ + trans-2-Methyl-5-isopropylhexa-2,5-dienal ⇌ 2 H+ + NADH + trans-2-Methyl-5-isopropylhexa-2,5-dienoic acid in the cytoplasm. trans-2-Methyl-5-isopropylhexa-2,5-dienal dehydrogenase, encoded by K689_RS0115545 or WP_002913227.1 or WP_002920570.1 or WP_004199947.1 or K689_RS0105500.
Subsystem: Limonene and pinene degradation

- H2O + N-Methyl-2-oxoglutaramate ⇌ 2-Oxoglutarate + methylammonium in the cytoplasm. N-Methyl-2-oxoglutaramate methylamidohydrolase, encoded by WP_021440162.1.
- p-Hydroxyphenylethanolamine ⇌ (4-hydroxyphenyl)acetaldehyde + Ammonium in the cytoplasm. Octopamine hydro-lyase (deaminating), encoded by K689_RS0125275 or WP_004175029.1.
Subsystem: Primary amine metabolism

- 3-oxopropanoate ⇌ H2O + Propynoate in the cytoplasm. 3-Oxopropanoate hydro-lyase, encoded by WP_021440746.1.
Subsystem: Chloroalkane and chloroalkene degradation

- Ornithine ⇌ D-ornithinium(1+) in the cytoplasm. Ornithine racemase, encoded by K689_RS0118850 or K689_RS0126150.
Subsystem: D-Arginine and D-ornithine metabolism

- ATP + CoA + H+ + oxalate(2-) ⇌ AMP + oxalyl-CoA + Diphosphate in the cytoplasm. Oxalate:CoA ligase (AMP-forming) (EC 6.2.1.8), encoded by K689_RS0114800.
Subsystem: Oxalate metabolism

- (Z)-Phenylacetaldehyde oxime ⇌ Benzyl cyanide + H2O in the cytoplasm. (Z)-phenylacetaldehyde-oxime hydro-lyase, encoded by K689_RS0116675 or WP_002910887.1 or WP_004214117.1 or K689_RS0119065.
Subsystem: Cyanoamino acid metabolism

- H2O + Phosphonoacetaldehyde → Acetaldehyde + phosphate in the cytoplasm. phosphonoacetaldehyde hydrolase (EC 3.11.1.1), encoded by K689_RS0110685 or WP_021440939.1.
Subsystem: Aminophosphonate metabolism

- H2O + pantetheine → cysteaminium + (R)-Pantothenate in the cytoplasm. (R)-Pantetheine Amidohydrolase (EC 3.5.1.92), encoded by K689_RS0122850 or WP_038806993.1 or WP_021441588.1 or K689_RS0118250.
- N-[(R)-pantothenoyl]-L-cysteinate + ATP ⇌ N-((R)-4-Phosphopantothenoyl)-L-cysteine + ADP + H+ in the cytoplasm. ATP:Pantothenate 4-Phosphotransferase (EC 2.7.1.33), encoded by K689_RS0123105.
Subsystem: CoA catabolism

- ATP + Lipoate ⇌ lipoyl-AMP(1-) + Diphosphate in the cytoplasm. RE1944 (EC 2.3.1.65), encoded by K689_RS0103860 or K689_RS0119890 or K689_RS0103865.
Subsystem: Lipoate metabolism

- H2O + 1-phosphatidyl-1D-myo-inositol 3-phosphate(3-) ⇌ 1-phosphatidyl-1D-myo-inositol(1-) + phosphate in the cytoplasm. RE3270C, encoded by WP_004140335.1.
Subsystem: Phosphatidylinositol phosphate metabolism

- H2O + Sedoheptulose 1,7-bisphosphate → phosphate + Sedoheptulose 7-phosphate in the cytoplasm. Sedoheptulose 1,7-bisphosphate 1-phosphohydrolase, encoded by K689_RS0115100.
Subsystem: Carbon fixation in photosynthetic organisms

- S-Adenosyl-L-methionine + Phospholipid olefinic fatty acid ⇌ S-Adenosyl-L-homocysteine + H+ + Phospholipid methylene fatty acid in the cytoplasm. S-Adenosyl-L-methionine:unsaturated-phospholipid methyltransferase, encoded by K689_RS0126090.
Subsystem: Isoquinoline alkaloid biosynthesis